One subsystem of Tdel_harm (saranicolesousa/S4WC), a genome-scale metabolic model of an organism or community that the file does not name: 3 reactions and 3 genes.
The model file names no subsystems; reactions are grouped by the subsystem or pathway that their identifiers have in BiGG, VMH, KEGG or MetaCyc, so a group may be only a fragment of its pathway.

- D-erythrose 4-phosphate(2-) + D-xylulose 5-phosphate <=> beta-D-fructofuranose 6-phosphate(2-) + D-glyceraldehyde 3-phosphate(2-) in the cytosol. D-Fructose 6-phosphate:D-glyceraldehyde-3-phosphate glycolaldehyde transferase (2.2.1.1), encoded by CCE91403.
- glycerone phosphate + D-erythrose 4-phosphate(2-) <=> sedoheptulose 1,7-bisphosphate(4-) in the cytosol. sedoheptulose 1.7-bisphosphate D-glyceraldehyde-3-phosphate-lyase (4.1.2.13), encoded by CCE90795.
- H2O + sedoheptulose 1,7-bisphosphate(4-) => phosphate + sedoheptulose 7-phosphate(2-) in the cytosol. Sedoheptulose 1.7-bisphosphate 1-phosphohydrolase (3.1.3.11|3.1.3.37), encoded by CCE93981.

Genes: CCE91403, CCE93981, CCE90795

Subsystem: Carbon fixation in photosynthetic organisms